Beta-alanine metabolism in Escherichia coli KTE197
Subsystem of AGORA2 Escherichia coli KTE197, a genome-scale metabolic model of Escherichia coli KTE197, version 2.01. It holds 7 reactions and 14 genes.

1. Aminobutyraldehyde Dehydrogenase, EC 1.2.1.-, 1.2.1.19, 1.2.1.3
   4-Aminobutanal + H2O + NAD+ -> 4-Aminobutanoate + 2 H+ + NADH  (cytosol)
   Genes: (WP_000183980.1 or WP_000153502.1) or A155_RS11270 or (WP_000799956.1 or A155_RS01670) or A155_RS11415

2. 4-Aminobutyraldehyde:nad[c]+ oxidoreductase, EC 1.2.1.3
   4-Aminobutanal + H2O + NADP+ <-> 4-Aminobutanoate + 2 H+ + NADPH  (cytosol)
   Genes: WP_000183980.1 or WP_000153502.1

3. Aspartate 1-Decarboxylase, EC 4.1.1.11, 4.1.1.15
   L-aspartate + H+ -> beta-alanine + CO2  (cytosol)
   Genes: 1181743.3.804.peg

4. N-(D-1-carboxyethyl)-beta-alanine:NAD+ oxidoreductase(beta-alanine-forming)
   beta-Alanopine + H2O + NAD+ <-> beta-alanine + H+ + NADH + Pyruvate  (cytosol)
   Genes: WP_000624375.1 or A155_RS18045

5. N-Acetyl-beta-alanine amidohydrolase
   H2O + N-Acetyl-beta-alanine <-> Acetate + beta-alanine  (cytosol)
   Genes: WP_001326623.1 or WP_000271153.1 or A155_RS15000

6. beta-Alanyl-CoA cmmonia-lyase
   beta-Alanyl-CoA <-> H+ + Ammonium + acryloyl-CoA(4-)  (cytosol)
   Genes: WP_001230087.1 or A155_RS20500

7. Beta-Aminopropion Aldehyde:NAD+ Oxidoreductase
   beta-Aminopropion aldehyde + H2O + NAD+ -> beta-alanine + 2 H+ + NADH  (cytosol)
   Genes: (WP_000183980.1 or WP_000153502.1) or A155_RS11415